Pyrimidine metabolism in an organism or community that the file does not name
Subsystem of iSG_2 (TrinhLab/ctherm-gem), a genome-scale metabolic model of an organism or community that the file does not name. It holds 18 reactions and 5 genes.
The model file names no subsystems; reactions are grouped by the subsystem or pathway that their identifiers have in BiGG, VMH, KEGG or MetaCyc, so a group may be only a fragment of its pathway.

- Cytidine + DATP → CMP + DADP in the cytosol. DATP:cytidine 5'-phosphotransferase (EC 2.7.1.48), encoded by CLO1313_RS09560.
- DATP + Uridine → DADP + UMP in the cytosol. DATP:uridine 5'-phosphotransferase (EC 2.7.1.48), encoded by CLO1313_RS09560.
- DCMP + H2O + H+ ⇌ DUMP + Ammonia in the cytosol. DCMP deaminase (EC 3.5.4.12), encoded by CLO1313_RS00960.
- Cytidine + DCTP → CMP + DCDP in the cytosol. DCTP:cytidine 5'-phosphotransferase (EC 2.7.1.48), encoded by CLO1313_RS09560.
- CTP + H2O + H+ → Ammonia + UTP in the cytosol. DCTP deaminase (EC 3.5.4.13), encoded by dcd.
- Cytidine + UTP → CMP + H+ + UDP in the cytosol. UTP:cytidine 5'-phosphotransferase (EC 2.7.1.48), encoded by CLO1313_RS09560.
- Uridine + UTP → UDP + UMP in the cytosol. UTP:uridine 5'-phosphotransferase (EC 2.7.1.48), encoded by CLO1313_RS09560.
- DCTP + Uridine → DCDP + UMP in the cytosol. DCTP:uridine 5'-phosphotransferase (EC 2.7.1.48), encoded by CLO1313_RS09560.
- Cytidine + DGTP → CMP + DGDP in the cytosol. DGTP:cytidine 5'-phosphotransferase (EC 2.7.1.48), encoded by CLO1313_RS09560.
- DGTP + Uridine → DGDP + UMP in the cytosol. DGTP:uridine 5'-phosphotransferase (EC 2.7.1.48), encoded by CLO1313_RS09560.
- N-Carbamoyl-L-aspartate + H+ ⇌ (S)-Dihydroorotate + H2O in the cytosol. Dihydroorotase (EC 3.5.2.3), encoded by CLO1313_RS06425.
- Cytidine + DTTP → CMP + DTDP in the cytosol. DTTP:cytidine 5'-phosphotransferase (EC 2.7.1.48), encoded by CLO1313_RS09560.
- DTTP + Uridine → DTDP + UMP in the cytosol. DTTP:uridine 5'-phosphotransferase (EC 2.7.1.48), encoded by CLO1313_RS09560.
- Cytidine + DUTP → CMP + DUDP in the cytosol. DUTP:cytidine 5'-phosphotransferase (EC 2.7.1.48), encoded by CLO1313_RS09560.
- DUTP + Uridine → DUDP + UMP in the cytosol. DUTP:uridine 5'-phosphotransferase (EC 2.7.1.48), encoded by CLO1313_RS09560.
- Cytidine + ITP → CMP + H+ + IDP in the cytosol. ITP:cytidine 5'-phosphotransferase (EC 2.7.1.48), encoded by CLO1313_RS09560.
- Cytidine + Phosphate ⇌ Cytosine + Alpha-D-Ribose 1-phosphate in the cytosol. Pyrimidine-nucleoside phosphorylase (cytosine) (EC 2.4.2.2), encoded by deoA.
- ITP + Uridine → IDP + UMP in the cytosol. Uridine kinase (ITP:Uridine) (EC 2.7.1.48), encoded by CLO1313_RS09560.

Genes: CLO1313_RS09560, CLO1313_RS00960, dcd, CLO1313_RS06425, deoA